Reactions with no subsystem in Brucella melitensis (strain M28)
Subsystem of Path2Models BMID000000142586, a genome-scale metabolic model of Brucella melitensis (strain M28). It holds 22 reactions and 41 genes.

1. succinate:acceptor oxidoreductase (MNXR56677_i), EC 1.3.99.1
   AH2 + fumarate(2-) <-> succinate(2-) + an oxidized electron acceptor  (intracellular)
   Genes: BM28_A1891 or BM28_A1892 or BM28_A1893 or BM28_A1894

2. O3-acetyl-L-serine:thiosulfate 2-amino-2-carboxyethyltransferase (reducing, L-cysteine-forming) (MNXR15807_i), EC 2.5.1.47, 2.5.1.49, 4.2.99.8
   H(+) + thioredoxin + trioxidosulfanidosulfate(1-) + O-acetyl-L-serine zwitterion <-> thioredoxin disulfide + acetate + L-cysteine zwitterion + HSO(3)(-)  (intracellular)
   Genes: BM28_A1063 or BM28_A1955 or BM28_A0803

3. citrate oxaloacetate-lyase (forming acetate from the pro-S carboxymethyl group of citrate) (MNXR1171_i), EC 4.1.3.6
   citrate <-> acetate + oxaloacetate  (intracellular)
   Genes: BM28_B0162 or BM28_B0846 or BM28_A1156

4. methanol:hydrogen-peroxide oxidoreductase (MNXR4427_i), EC 1.11.1.21, 1.11.1.6, 1.11.1.7
   2 H2O + formaldehyde <-> methanol + hydrogen peroxide  (intracellular)
   Genes: BM28_B0345

5. Cystathionine L-homocysteine-lyase (deaminating) (MNXR14767_i), EC 4.4.1.8
   H2O + cystathionine <-> homocysteine zwitterion + NH4(+) + pyruvate  (intracellular)
   Genes: BM28_A0751

6. 2-Acetolactate pyruvate-lyase (carboxylating) (MNXR56370_i), EC 2.2.1.6
   pyruvate + 2-Hydroxyethyl-ThPP <-> H(+) + 2-acetyllactate + Thiamine diphosphate  (intracellular)
   Genes: BM28_A1399 or BM28_A1400 or BM28_B0915

7. pyruvate:NAD+ 2-oxidoreductase (CoA-acetylating) (MNXR4132_i), EC 1.2.1.-, 1.2.1.51, 1.2.4.1, 1.8.1.4, 2.3.1.12
   CoA + pyruvate + NAD(+) <-> NADH(2-) + CO(2) + acetyl-CoA(4-)  (intracellular)
   Genes: BM28_A1134 or BM28_A1135 or BM28_A1136 or BM28_A1137 or BM28_A1909 or BM28_B0036 or BM28_B0500 or BM28_B1085

8. Acetyl-CoA:carbon-dioxide ligase (ADP-forming) (MNXR48676_i), EC 6.4.1.2
   acetyl-CoA(4-) + Carboxybiotin-carboxyl-carrier protein <-> malonyl-CoA(5-) + Holo-[carboxylase]  (intracellular)
   Genes: BM28_A0916 or BM28_A0918 or BM28_A2017 or BM28_A2092

9. biotin-carboxyl-carrier-protein:carbon-dioxide ligase (ADP-forming) (MNXR48675_i), EC 6.3.4.14
   ATP + bicarbonate + Holo-[carboxylase] <-> Carboxybiotin-carboxyl-carrier protein + ADP + phosphate  (intracellular)
   Genes: BM28_A0916 or BM28_A0918 or BM28_A2017 or BM28_A2092

10. 3-methyl-2-oxobutanoate:[dihydrolipoyllysine-residue (2-methylpropanoyl)transferase] lipoyllysine 2-oxidoreductase (decarboxylating, acceptor-2-methylpropanoylating) (MNXR48459_i), EC 1.2.4.4
   H(+) + 3-methyl-2-oxobutanoate + Enzyme N6-(lipoyl)lysine <-> CO(2) + [Dihydrolipoyllysine-residue (2-methylpropanoyl)transferase] S-(2-methylpropanoyl)dihydrolipoyllysine  (intracellular)
   Genes: BM28_B0034 or BM28_B0497 or BM28_B0498 or BM28_B1083

11. (S)-3-Methyl-2-oxopentanoate:[dihydrolipoyllysine-residue (2-methylpropanoyl)transferase] lipoyllysine 2-oxidoreductase (decarboxylating, acceptor-2-methylpropanoylating) (MNXR48658_i), EC 1.2.4.4
   H(+) + (S)-3-methyl-2-oxovalerate + Enzyme N6-(lipoyl)lysine <-> CO(2) + [Dihydrolipoyllysine-residue (2-methylpropanoyl)transferase] S-(2-methylbutanoyl)dihydrolipoyllysine  (intracellular)
   Genes: BM28_B0034 or BM28_B0497 or BM28_B0498 or BM28_B1083

12. 4-methyl-2-oxopentanoate:[dihydrolipoyllysine-residue (2-methylpropanoyl)transferase] lipoyllysine 2-oxidoreductase (decarboxylating, acceptor-2-methylpropanoylating) (MNXR48460_i), EC 1.2.4.4
   H(+) + 4-methyl-2-oxopentanoate + Enzyme N6-(lipoyl)lysine <-> CO(2) + [Dihydrolipoyllysine-residue (2-methylpropanoyl)transferase] S-(3-methylbutanoyl)dihydrolipoyllysine  (intracellular)
   Genes: BM28_B0034 or BM28_B0497 or BM28_B0498 or BM28_B1083

13. 2-Oxoglutarate dehydrogenase complex (MNXR595_i), EC 1.2.1.52, 1.2.4.2, 1.8.1.4, 2.3.1.61
   CoA + 2-oxoglutarate + NAD(+) <-> NADH(2-) + CO(2) + succinyl-CoA(5-)  (intracellular)
   Genes: BM28_A1134 or BM28_A1909 or BM28_A1913 or BM28_A1914 or BM28_B0500

14. 2-oxoglutarate:[dihydrolipoyllysine-residue succinyltransferase]-lipoyllysine 2-oxidoreductase (decarboxylating, acceptor-succinylating) (MNXR48458_i), EC 1.2.4.2
   2 H(+) + 2-oxoglutarate + Enzyme N6-(lipoyl)lysine <-> CO(2) + [Dihydrolipoyllysine-residue succinyltransferase] S-succinyldihydrolipoyllysine  (intracellular)
   Genes: BM28_A1134 or BM28_A1909 or BM28_A1913 or BM28_A1914 or BM28_B0500

15. RXN-13158.c (MNXR5662_i), EC 1.1.1.85
   NAD(+) + (2R,3S)-3-isopropylmalate(2-) <-> NADH(2-) + CO(2) + 4-methyl-2-oxopentanoate  (intracellular)
   Genes: BM28_B0855

16. 2-Propyn-1-al:NAD+ oxidoreductase (MNXR15207_i), EC 1.2.1.3
   H2O + prop-2-ynal + NAD(+) <-> 2 H(+) + NADH(2-) + propynoate  (intracellular)
   Genes: BM28_A0219 or BM28_B0873

17. L-Histidinol:NAD+ oxidoreductase (MNXR2968_i), EC 1.1.1.23
   3 H(+) + 2 NADH(2-) + L-histidine zwitterion <-> L-histidinol(1+) + H2O + 2 NAD(+)  (intracellular)
   Genes: BM28_A0287

18. citrate hydroxymutase (MNXR30608_i), EC 4.2.1.3
   isocitrate(3-) <-> citrate  (intracellular)
   Genes: BM28_A0096

19. 3-isopropylmalate dehydratase (MNXR6217_i), EC 4.2.1.33
   (2S)-2-isopropylmalate(2-) <-> (2R,3S)-3-isopropylmalate(2-)  (intracellular)
   Genes: BM28_A1896 or BM28_B0847

20. BIOMASS_REACTION
   glycine + L-tyrosine zwitterion + L-aspartate(1-) + L-lysinium(1+) + L-threonine zwitterion + L-isoleucine zwitterion + L-leucine zwitterion + L-valine zwitterion + L-argininium(1+) + L-asparagine zwitterion + glutamate(1-) + L-glutamine zwitterion + L-proline + L-histidine zwitterion + L-alanine zwitterion + L-serine + L-cysteine zwitterion + L-methionine zwitterion + L-phenylalanine + L-tryptophan zwitterion + AMP + GMP(3-) + CMP + UMP(2-) + dAMP + dGMP(2-) + dCMP(2-) + dTMP + glycogen + ATP -> ADP + phosphate + biomass  (biomass)

21. R07465 (MNXR17319_i)
   2-iminoacetate + C15815 + L-tyrosine zwitterion <-> 4-methyl-5-(2-phosphonatooxyethyl)thiazole(2-)  (intracellular)
   Genes: BM28_A0225

22. R07464 (MNXR17318_i)
   4-methyl-5-(2-phosphonatooxyethyl)thiazole(2-) <-> C15815 + 1-deoxy-D-xylulose 5-phosphate(2-) + L-tyrosine zwitterion  (intracellular)
   Genes: BM28_A0225